One subsystem of fwgem Ectocarpus sp6 SP, a genome-scale metabolic model of Ectocarpus: 3 reactions and 3 genes.

1. Formate:tetrahydrofolate ligase (ADP-forming)
   a tetrahydrofolate + ATP + formate → an N10-formyltetrahydrofolate + ADP + phosphate  (cytosol)
   Genes: (Ecto_sp6_S_contig31_9456_1) or (Ecto_sp6_S_contig59_14439_1) or (Ecto_sp6_S_contig72_16372_1)

2. 5,10-Methenyltetrahydrofolate 5-hydrolase(decyclizing)
   a 5,10-methenyltetrahydrofolate + H2O ⇌ an N10-formyltetrahydrofolate + H+  (cytosol)
   Genes: (Ecto_sp6_S_contig31_9456_1) or (Ecto_sp6_S_contig59_14439_1) or (Ecto_sp6_S_contig72_16372_1)

3. 5,10-methylenetetrahydrofolate:NADP+ oxidoreductase
   a 5,10-methylenetetrahydrofolate + NADP+ ⇌ a 5,10-methenyltetrahydrofolate + NADPH  (cytosol)
   Genes: (Ecto_sp6_S_contig31_9456_1) or (Ecto_sp6_S_contig59_14439_1) or (Ecto_sp6_S_contig72_16372_1)

Subsystem: formate assimilation into 5,10-methylenetetrahydrofolate